A KEGG organism pathway
Organism: Niallia tiangongensis (Prokaryotes > Bacteria > Bacilli > Niallia) (part 1 of 2)
Genes are placed on KEGG's reference pathway by orthology. The organism may not use every step.

## Reaction sequence 1
(1) Chorismate <=> Isochorismate (R01717, EC 5.4.4.2). Catalysed by menaquinone-specific isochorismate synthase: AB3U99_17775.
(2) Isochorismate => 2-Succinyl-5-enolpyruvyl-6-hydroxy-3-cyclohexene-1-carboxylate. Isochorismate + 2-Oxoglutarate <=> 2-Succinyl-5-enolpyruvyl-6-hydroxy-3-cyclohexene-1-carboxylate + CO2 (R08165, EC 2.2.1.9). Catalysed by 2-succinyl-5-enolpyruvyl-6-hydroxy-3-cyclohexene-1-carboxylate synthase: menD (AB3U99_17770).
(3) 2-Succinyl-5-enolpyruvyl-6-hydroxy-3-cyclohexene-1-carboxylate => (1R,6R)-6-Hydroxy-2-succinylcyclohexa-2,4-diene-1-carboxylate. 2-Succinyl-5-enolpyruvyl-6-hydroxy-3-cyclohexene-1-carboxylate <=> (1R,6R)-6-Hydroxy-2-succinylcyclohexa-2,4-diene-1-carboxylate + Pyruvate (R08166, EC 4.2.99.20). Catalysed by 2-succinyl-6-hydroxy-2,4-cyclohexadiene-1-carboxylate synthase: menH (AB3U99_17765).
(4) (1R,6R)-6-Hydroxy-2-succinylcyclohexa-2,4-diene-1-carboxylate => 2-Succinylbenzoate. 2-Succinylbenzoate + H2O <=> (1R,6R)-6-Hydroxy-2-succinylcyclohexa-2,4-diene-1-carboxylate (R04031, EC 4.2.1.113). Catalysed by o-succinylbenzoate synthase: menC (AB3U99_16270).
(5) 2-Succinylbenzoate => 2-Succinylbenzoyl-CoA. ATP + 2-Succinylbenzoate + CoA <=> AMP + Diphosphate + 2-Succinylbenzoyl-CoA (R04030, EC 6.2.1.26). Catalysed by o-succinylbenzoate---CoA ligase: AB3U99_17755.
(6) 2-Succinylbenzoyl-CoA => 1,4-Dihydroxy-2-naphthoyl-CoA. 2-Succinylbenzoyl-CoA <=> 1,4-Dihydroxy-2-naphthoyl-CoA + H2O (R07263, EC 4.1.3.36). Catalysed by naphthoate synthase: menB (AB3U99_17760).
(7) 1,4-Dihydroxy-2-naphthoyl-CoA => 1,4-Dihydroxy-2-naphthoate. 1,4-Dihydroxy-2-naphthoyl-CoA + H2O <=> 1,4-Dihydroxy-2-naphthoate + CoA (R07262, EC 3.1.2.28). Catalysed by 1,4-dihydroxy-2-naphthoyl-CoA hydrolase: AB3U99_18650.
(8) 1,4-Dihydroxy-2-naphthoate + all-trans-Polyprenyl diphosphate => Demethylmenaquinol. all-trans-Polyprenyl diphosphate + 1,4-Dihydroxy-2-naphthoate <=> Demethylmenaquinol + Diphosphate + CO2 (R10757, EC 2.5.1.74). Catalysed by 1,4-dihydroxy-2-naphthoate polyprenyltransferase: AB3U99_15315.
(9) Demethylmenaquinol => Menaquinol. Demethylmenaquinol + S-Adenosyl-L-methionine <=> Menaquinol + S-Adenosyl-L-homocysteine (R09736, EC 2.1.1.163). Catalysed by demethylmenaquinone methyltransferase / 2-methoxy-6-polyprenyl-1,4-benzoquinol methylase: AB3U99_14525.

## Reaction sequence 2
(1) L-Glutamyl-tRNA(Glu) => (S)-4-Amino-5-oxopentanoate. L-Glutamyl-tRNA(Glu) + NADPH + H+ <=> (S)-4-Amino-5-oxopentanoate + tRNA(Glu) + NADP+ (R04109, EC 1.2.1.70). Catalysed by glutamyl-tRNA reductase: hemA (AB3U99_16690).
(2) (S)-4-Amino-5-oxopentanoate => 5-Aminolevulinate. 5-Aminolevulinate <=> (S)-4-Amino-5-oxopentanoate (R02272, EC 5.4.3.8). Catalysed by glutamate-1-semialdehyde 2,1-aminomutase: AB3U99_04715, hemL (AB3U99_16665).
(3) 5-Aminolevulinate => Porphobilinogen. 2 5-Aminolevulinate <=> Porphobilinogen + 2 H2O (R00036, EC 4.2.1.24). Catalysed by porphobilinogen synthase: hemB (AB3U99_16670).
(4) Porphobilinogen => Hydroxymethylbilane. 4 Porphobilinogen + H2O <=> Hydroxymethylbilane + 4 Ammonia (R00084, EC 2.5.1.61). Catalysed by hydroxymethylbilane synthase: hemC (AB3U99_16680).
(5) Hydroxymethylbilane => Uroporphyrinogen III. Hydroxymethylbilane <=> Uroporphyrinogen III + H2O (R03165, EC 4.2.1.75). Catalysed by uroporphyrinogen-III synthase: AB3U99_16675; uroporphyrinogen III methyltransferase / synthase: cobA (AB3U99_07655).
(6) Uroporphyrinogen III => Coproporphyrinogen III. Uroporphyrinogen III <=> Coproporphyrinogen III + 4 CO2 (R03197, EC 4.1.1.37). Catalysed by uroporphyrinogen decarboxylase: hemE (AB3U99_06170).
(7) Coproporphyrinogen III => Coproporphyrin III. Coproporphyrinogen III + 3 Oxygen <=> Coproporphyrin III + 3 Hydrogen peroxide (R04178, EC 1.3.3.15). Catalysed by protoporphyrinogen/coproporphyrinogen III oxidase: AB3U99_01880.
(8) Coproporphyrin III => Fe-coproporphyrin III. Fe-coproporphyrin III + 2 H+ <=> Coproporphyrin III + Fe2+ (R11329, EC 4.99.1.9). Catalysed by protoporphyrin/coproporphyrin ferrochelatase: hemH (AB3U99_06175).
(9) Fe-coproporphyrin III => Heme. Fe-coproporphyrin III + 2 Hydrogen peroxide <=> Heme + 2 CO2 + 4 H2O (R11522, EC 1.3.98.5). Catalysed by hydrogen peroxide-dependent heme synthase: hemQ (AB3U99_22840).

## Reaction sequence 3 (genes listed for only part of it)
(1) GTP => Formamidopyrimidine nucleoside triphosphate. GTP + H2O <=> Formamidopyrimidine nucleoside triphosphate (R00428, EC 3.5.4.16). Catalysed by GTP cyclohydrolase IA: folE (AB3U99_08250).
(2) Formamidopyrimidine nucleoside triphosphate => 2,5-Diaminopyrimidine nucleoside triphosphate. Formamidopyrimidine nucleoside triphosphate + H2O <=> 2,5-Diaminopyrimidine nucleoside triphosphate + Formate (R05046, EC 3.5.4.16). Catalysed by GTP cyclohydrolase IA: folE.
(3) 2,5-Diaminopyrimidine nucleoside triphosphate <=> 2,5-Diamino-6-(5'-triphosphoryl-3',4'-trihydroxy-2'-oxopentyl)-amino-4-oxopyrimidine (R05048, EC 3.5.4.16). Catalysed by GTP cyclohydrolase IA: folE.
(4) 2,5-Diamino-6-(5'-triphosphoryl-3',4'-trihydroxy-2'-oxopentyl)-amino-4-oxopyrimidine => 7,8-Dihydroneopterin 3'-triphosphate. 7,8-Dihydroneopterin 3'-triphosphate + H2O <=> 2,5-Diamino-6-(5'-triphosphoryl-3',4'-trihydroxy-2'-oxopentyl)-amino-4-oxopyrimidine (R04639, EC 3.5.4.16). Catalysed by GTP cyclohydrolase IA: folE.
(5) 7,8-Dihydroneopterin 3'-triphosphate => Dihydroneopterin phosphate. 7,8-Dihydroneopterin 3'-triphosphate + H2O <=> Dihydroneopterin phosphate + Diphosphate (R04638, EC 3.6.1.67). Catalysed by dihydroneopterin triphosphate diphosphatase: AB3U99_13460.
(6) Dihydroneopterin phosphate => 7,8-Dihydroneopterin. Reaction R04621. No gene is listed for this step.
* Alternative to steps 5-6: 7,8-Dihydroneopterin 3'-triphosphate => 7,8-Dihydroneopterin. 7,8-Dihydroneopterin 3'-triphosphate + 3 H2O <=> 7,8-Dihydroneopterin + 3 Orthophosphate (R04620, EC 3.1.3.1). Catalysed by alkaline phosphatase: AB3U99_15420.
(7) 7,8-Dihydroneopterin => 6-(Hydroxymethyl)-7,8-dihydropterin. 7,8-Dihydroneopterin <=> Glycolaldehyde + 6-(Hydroxymethyl)-7,8-dihydropterin (R03504, EC 4.1.2.25). Catalysed by 7,8-dihydroneopterin aldolase/epimerase/oxygenase: folB (AB3U99_00485).
(8) 6-(Hydroxymethyl)-7,8-dihydropterin => 6-Hydroxymethyl-7,8-dihydropterin diphosphate. ATP + 6-(Hydroxymethyl)-7,8-dihydropterin <=> AMP + 6-Hydroxymethyl-7,8-dihydropterin diphosphate (R03503, EC 2.7.6.3). Catalysed by 2-amino-4-hydroxy-6-hydroxymethyldihydropteridine diphosphokinase: folK (AB3U99_00490).
(9) From the product of step 7: 6-(Hydroxymethyl)-7,8-dihydropterin => Dihydropteroate. 6-(Hydroxymethyl)-7,8-dihydropterin + 4-Aminobenzoate <=> Dihydropteroate + H2O (R03066, EC 2.5.1.15). Catalysed by dihydropteroate synthase: folP (AB3U99_00480).
(10) From the product of step 8: 6-Hydroxymethyl-7,8-dihydropterin diphosphate => Dihydropteroate. 6-Hydroxymethyl-7,8-dihydropterin diphosphate + 4-Aminobenzoate <=> Diphosphate + Dihydropteroate (R03067, EC 2.5.1.15). Catalysed by dihydropteroate synthase: folP.
(11) Dihydropteroate => Dihydrofolate. ATP + Dihydropteroate + L-Glutamate <=> ADP + Orthophosphate + Dihydrofolate (R02237, EC 6.3.2.12, 6.3.2.17). Catalysed by dihydrofolate synthase / folylpolyglutamate synthase: AB3U99_16615.
(12) Dihydrofolate <=> Tetrahydrofolate. Tetrahydrofolate + NAD+ <=> Dihydrofolate + NADH + H+ (R00936, EC 1.5.1.3). Catalysed by dihydrofolate reductase: AB3U99_13995. Alternatively: Tetrahydrofolate + NADP+ <=> Dihydrofolate + NADPH + H+ (R00939, EC 1.5.1.3). Catalysed by dihydrofolate reductase: AB3U99_13995.

## Reaction sequence 4
(1) L-Glutamyl-tRNA(Glu) => (S)-4-Amino-5-oxopentanoate. Reaction R04109 (hemA), as in step 1 of reaction sequence 2.
(2) (S)-4-Amino-5-oxopentanoate => 5-Aminolevulinate. Reaction R02272 (AB3U99_04715, hemL), as in step 2 of reaction sequence 2.
(3) 5-Aminolevulinate => Porphobilinogen. Reaction R00036 (hemB), as in step 3 of reaction sequence 2.
(4) Porphobilinogen => Hydroxymethylbilane. Reaction R00084 (hemC), as in step 4 of reaction sequence 2.
(5) Hydroxymethylbilane => Uroporphyrinogen III. Reaction R03165 (AB3U99_16675, cobA), as in step 5 of reaction sequence 2.
(6) Uroporphyrinogen III => Precorrin 2. 2 S-Adenosyl-L-methionine + Uroporphyrinogen III <=> 2 S-Adenosyl-L-homocysteine + Precorrin 2 (R03194, EC 2.1.1.107). Catalysed by uroporphyrin-III C-methyltransferase: cobA (AB3U99_01590); uroporphyrinogen III methyltransferase / synthase: cobA.
(7) Precorrin 2 => Sirohydrochlorin. Precorrin 2 + NAD+ <=> Sirohydrochlorin + NADH + H+ (R03947, EC 1.3.1.76). Catalysed by precorrin-2 dehydrogenase: AB3U99_01600.
(8) Sirohydrochlorin => Siroheme. Siroheme + 2 H+ <=> Fe2+ + Sirohydrochlorin (R02864, EC 4.99.1.4). Catalysed by sirohydrochlorin ferrochelatase: AB3U99_01595.

## Reaction sequence 5
(1) UMP <=> UDP. ATP + UMP <=> ADP + UDP (R00158, EC 2.7.4.22). Catalysed by uridylate kinase: pyrH (AB3U99_10035).
(2) UDP <=> UTP. ATP + UDP <=> ADP + UTP (R00156, EC 2.7.4.6). Catalysed by nucleoside-diphosphate kinase: ndk (AB3U99_14515).
(3) UTP => CTP. ATP + UTP + Ammonia <=> ADP + Orthophosphate + CTP (R00571, EC 6.3.4.2). Catalysed by CTP synthase: AB3U99_22705. Alternatively: ATP + UTP + L-Glutamine + H2O <=> ADP + Orthophosphate + CTP + L-Glutamate (R00573, EC 6.3.4.2). Catalysed by CTP synthase: AB3U99_22705.
(4) CTP <=> CDP. ATP + CDP <=> ADP + CTP (R00570, EC 2.7.4.6). Catalysed by nucleoside-diphosphate kinase: ndk.

## Reaction sequence 6
(1) L-Aspartate => Iminoaspartate. L-Aspartate + Oxygen <=> Iminoaspartate + Hydrogen peroxide (R00481, EC 1.4.3.16). Catalysed by L-aspartate oxidase: nadB (AB3U99_11450).
(2) Iminoaspartate => Quinolinate. Quinolinate + 2 H2O + Orthophosphate <=> Iminoaspartate + Glycerone phosphate (R04292, EC 2.5.1.72). Catalysed by quinolinate synthase: nadA (AB3U99_11460).
(3) Quinolinate => Nicotinate D-ribonucleotide. Nicotinate D-ribonucleotide + Diphosphate + CO2 <=> Quinolinate + 5-Phospho-alpha-D-ribose 1-diphosphate (R03348, EC 2.4.2.19). Catalysed by nicotinate-nucleotide pyrophosphorylase (carboxylating): nadC (AB3U99_11455).
(4) Nicotinate D-ribonucleotide => Deamino-NAD+. ATP + Nicotinate D-ribonucleotide <=> Diphosphate + Deamino-NAD+ (R03005, EC 2.7.7.18). Catalysed by nicotinate-nucleotide adenylyltransferase: nadD (AB3U99_08375), AB3U99_16040.
(5) Deamino-NAD+ => NAD+. ATP + Deamino-NAD+ + Ammonia <=> AMP + Diphosphate + NAD+ (R00189, EC 6.3.1.5). Catalysed by NAD+ synthase: nadE (AB3U99_12140).

## Reaction sequence 7
(1) L-Valine <=> 3-Methyl-2-oxobutanoic acid. L-Valine + 2-Oxoglutarate <=> 3-Methyl-2-oxobutanoic acid + L-Glutamate (R01214, EC 2.6.1.42). Catalysed by branched-chain amino acid aminotransferase: AB3U99_12310.
(2) 3-Methyl-2-oxobutanoic acid => 2-Dehydropantoate. 5,10-Methylenetetrahydrofolate + 3-Methyl-2-oxobutanoic acid + H2O <=> Tetrahydrofolate + 2-Dehydropantoate (R01226, EC 2.1.2.11). Catalysed by 3-methyl-2-oxobutanoate hydroxymethyltransferase: panB (AB3U99_14395).
(3) 2-Dehydropantoate => (R)-Pantoate. (R)-Pantoate + NADP+ <=> 2-Dehydropantoate + NADPH + H+ (R02472, EC 1.1.1.169). Catalysed by 2-dehydropantoate 2-reductase: AB3U99_09265.
(4) New starting compound: L-Aspartate => beta-Alanine. L-Aspartate <=> beta-Alanine + CO2 (R00489, EC 4.1.1.11). Catalysed by aspartate 1-decarboxylase: panD (AB3U99_14385).
(5) (R)-Pantoate + beta-Alanine => Pantothenate. ATP + (R)-Pantoate + beta-Alanine <=> AMP + Diphosphate + Pantothenate (R02473, EC 6.3.2.1). Catalysed by pantoate--beta-alanine ligase: panC (AB3U99_14390).

## Reaction sequence 8
(1) Pantothenate => D-4'-Phosphopantothenate. ATP + Pantothenate <=> ADP + D-4'-Phosphopantothenate (R03018, EC 2.7.1.33). Catalysed by type III pantothenate kinase: AB3U99_00450.
(2) D-4'-Phosphopantothenate => (R)-4'-Phosphopantothenoyl-L-cysteine. CTP + D-4'-Phosphopantothenate + L-Cysteine <=> CMP + Diphosphate + (R)-4'-Phosphopantothenoyl-L-cysteine (R04231, EC 6.3.2.5). Catalysed by phosphopantothenoylcysteine decarboxylase / phosphopantothenate---cysteine ligase: coaBC (AB3U99_09540).
(3) (R)-4'-Phosphopantothenoyl-L-cysteine => Pantetheine 4'-phosphate. (R)-4'-Phosphopantothenoyl-L-cysteine <=> Pantetheine 4'-phosphate + CO2 (R03269, EC 4.1.1.36). Catalysed by phosphopantothenoylcysteine decarboxylase / phosphopantothenate---cysteine ligase: coaBC.
(4) Pantetheine 4'-phosphate => Dephospho-CoA. ATP + Pantetheine 4'-phosphate <=> Diphosphate + Dephospho-CoA (R03035, EC 2.7.7.3). Catalysed by pantetheine-phosphate adenylyltransferase: coaD (AB3U99_09225).
(5) Dephospho-CoA => CoA. ATP + Dephospho-CoA <=> ADP + CoA (R00130, EC 2.7.1.24). Catalysed by dephospho-CoA kinase: coaE (AB3U99_17055).

## Reaction sequence 9
(1) GTP => (8S)-3',8-Cyclo-7,8-dihydroguanosine 5'-triphosphate. GTP + S-Adenosyl-L-methionine + Reduced acceptor <=> (8S)-3',8-Cyclo-7,8-dihydroguanosine 5'-triphosphate + 5'-Deoxyadenosine + L-Methionine + Acceptor (R09394, EC 4.1.99.22). Catalysed by GTP 3',8-cyclase: moaA (AB3U99_06460).
(2) (8S)-3',8-Cyclo-7,8-dihydroguanosine 5'-triphosphate => Precursor Z. (8S)-3',8-Cyclo-7,8-dihydroguanosine 5'-triphosphate + H2O <=> Precursor Z + Diphosphate (R11372, EC 4.6.1.17). Catalysed by cyclic pyranopterin monophosphate synthase: moaC (AB3U99_02395).
(3) Precursor Z => Molybdopterin. Precursor Z + 2 Thiocarboxy-[sulfur-carrier protein] <=> Molybdopterin + 2 Sulfur-carrier protein (R09395, EC 2.8.1.12). Catalysed by molybdopterin synthase catalytic subunit: AB3U99_22900.
(4) Molybdopterin => Adenylated molybdopterin. ATP + Molybdopterin <=> Diphosphate + Adenylated molybdopterin (R09726, EC 2.7.7.75). Catalysed by molybdopterin adenylyltransferase: AB3U99_17315.
(5) Adenylated molybdopterin => Molybdoenzyme molybdenum cofactor. Adenylated molybdopterin + Molybdate <=> Molybdoenzyme molybdenum cofactor + AMP + H2O (R09735, EC 2.10.1.1). Catalysed by molybdopterin molybdotransferase: glp (AB3U99_06465).

## Reaction sequence 10
(1) IMP => N6-(1,2-Dicarboxyethyl)-AMP. GTP + IMP + L-Aspartate <=> GDP + Orthophosphate + N6-(1,2-Dicarboxyethyl)-AMP (R01135, EC 6.3.4.4). Catalysed by adenylosuccinate synthase: AB3U99_24365.
(2) N6-(1,2-Dicarboxyethyl)-AMP => AMP. N6-(1,2-Dicarboxyethyl)-AMP <=> Fumarate + AMP (R01083, EC 4.3.2.2). Catalysed by adenylosuccinate lyase: purB (AB3U99_02840).
(3) AMP => ADP. ATP + AMP <=> 2 ADP (R00127, EC 2.7.4.3). Catalysed by adenylate kinase: AB3U99_00850.
(4) ADP => ATP. ATP + NDP <=> ADP + Nucleoside triphosphate (R00331, EC 2.7.4.6). Catalysed by nucleoside-diphosphate kinase: ndk.

## Reaction sequence 11
(1) Tetrahydrofolate => 5,10-Methylenetetrahydrofolate. 5,10-Methylenetetrahydrofolate + Glycine + H2O <=> Tetrahydrofolate + L-Serine (R00945, EC 2.1.2.1). Catalysed by glycine hydroxymethyltransferase: glyA (AB3U99_22555).
(2) 5,10-Methylenetetrahydrofolate <=> 5,10-Methenyltetrahydrofolate. 5,10-Methylenetetrahydrofolate + NADP+ <=> 5,10-Methenyltetrahydrofolate + NADPH (R01220, EC 1.5.1.5). Catalysed by methylenetetrahydrofolate dehydrogenase (NADP+) / methenyltetrahydrofolate cyclohydrolase: AB3U99_13725.
(3) 5,10-Methenyltetrahydrofolate <=> 10-Formyltetrahydrofolate. 5,10-Methenyltetrahydrofolate + H2O <=> 10-Formyltetrahydrofolate + H+ (R01655, EC 3.5.4.9). Catalysed by methylenetetrahydrofolate dehydrogenase (NADP+) / methenyltetrahydrofolate cyclohydrolase: AB3U99_13725.
(4) 10-Formyltetrahydrofolate => Tetrahydrofolate. Tetrahydrofolate + Formate + ATP <=> ADP + Orthophosphate + 10-Formyltetrahydrofolate (R00943, EC 6.3.4.3). Catalysed by formate--tetrahydrofolate ligase: AB3U99_14120.

## Reaction sequence 12
(1) Octanoyl-[acp] => [Glycine cleavage system H]-N6-octanoyl-L-lysine. Octanoyl-[acp] + Glycine cleavage system H <=> [Glycine cleavage system H]-N6-octanoyl-L-lysine + Acyl-carrier protein (R12428, EC 2.3.1.181). Catalysed by lipoyl(octanoyl) transferase: AB3U99_15485.
(2) [Glycine cleavage system H]-N6-octanoyl-L-lysine => Dihydrolipoylprotein. [Glycine cleavage system H]-N6-octanoyl-L-lysine + [Fe-S] cluster scaffold protein carrying a [4Fe-4S]2+ cluster + 2 S-Adenosyl-L-methionine + 2 Reduced [2Fe-2S] ferredoxin + 8 H+ <=> Dihydrolipoylprotein + [Fe-S] cluster scaffold protein + 2 Hydrogen sulfide + 4 Fe2+ + 2 L-Methionine + 2 5'-Deoxyadenosine + 2 Oxidized [2Fe-2S] ferredoxin (R12424, EC 2.8.1.8). Catalysed by lipoyl synthase: lipA (AB3U99_18325).
(3) Dihydrolipoylprotein => Enzyme N6-(dihydrolipoyl)lysine. Dihydrolipoylprotein + Lipoyl-carrier protein E2 <=> Glycine cleavage system H + Enzyme N6-(dihydrolipoyl)lysine (R12432, EC 2.3.1.204). Catalysed by lipoyl-[GcvH]:protein N-lipoyltransferase: AB3U99_22825.

## Reaction sequence 13
(1) L-Glutamate => L-Glutamyl-tRNA(Glu). tRNA(Glu) + L-Glutamate + ATP <=> L-Glutamyl-tRNA(Glu) + Diphosphate + AMP (R05578, EC 6.1.1.24). Catalysed by nondiscriminating glutamyl-tRNA synthetase: gltX (AB3U99_00630).
(2) L-Glutamyl-tRNA(Glu) => (S)-4-Amino-5-oxopentanoate. Reaction R04109 (hemA), as in step 1 of reaction sequence 2.
(3) (S)-4-Amino-5-oxopentanoate => 5-Aminolevulinate. Reaction R02272 (AB3U99_04715, hemL), as in step 2 of reaction sequence 2.
(4) 5-Aminolevulinate => Porphobilinogen. Reaction R00036 (hemB), as in step 3 of reaction sequence 2.
(5) Porphobilinogen => Hydroxymethylbilane. Reaction R00084 (hemC), as in step 4 of reaction sequence 2.
(6) Hydroxymethylbilane => Uroporphyrinogen III. Reaction R03165 (AB3U99_16675, cobA), as in step 5 of reaction sequence 2.
(7) Uroporphyrinogen III => Coproporphyrinogen III. Reaction R03197 (hemE), as in step 6 of reaction sequence 2.
(8) Coproporphyrinogen III => Protoporphyrinogen IX. Coproporphyrinogen III + 2 S-Adenosyl-L-methionine <=> Protoporphyrinogen IX + 2 CO2 + 2 L-Methionine + 2 5'-Deoxyadenosine (R06895, EC 1.3.98.3). Catalysed by oxygen-independent coproporphyrinogen III oxidase: AB3U99_06035, hemW (AB3U99_15975).
(9) Protoporphyrinogen IX => Protoporphyrin. Protoporphyrinogen IX + 3 Oxygen <=> Protoporphyrin + 3 Hydrogen peroxide (R03222, EC 1.3.3.4). Catalysed by protoporphyrinogen/coproporphyrinogen III oxidase: AB3U99_01880.
(10) Protoporphyrin => Heme. Protoporphyrin + Fe2+ <=> Heme + 2 H+ (R00310, EC 4.98.1.1). Catalysed by protoporphyrin/coproporphyrin ferrochelatase: hemH.

## Reaction sequence 14
(1) Cob(II)yrinate a,c diamide => Adenosyl cobyrinate a,c diamide. 2 ATP + 2 Cob(II)yrinate a,c diamide + [Reduced NADPH---hemoprotein reductase] <=> 2 Triphosphate + 2 Adenosyl cobyrinate a,c diamide + [Oxidized NADPH---hemoprotein reductase] (R12184, EC 2.5.1.17). Catalysed by cob(I)alamin adenosyltransferase: AB3U99_02170.
(2) Adenosyl cobyrinate a,c diamide => Adenosyl cobyrinate hexaamide. Adenosyl cobyrinate a,c diamide + 4 L-Glutamine + 4 ATP + 4 H2O <=> Adenosyl cobyrinate hexaamide + 4 L-Glutamate + 4 Orthophosphate + 4 ADP (R05225, EC 6.3.5.10). Catalysed by adenosylcobyric acid synthase: AB3U99_02150.
(3) Adenosyl cobyrinate hexaamide => Adenosyl cobinamide. ATP + Adenosyl cobyrinate hexaamide + (R)-1-Aminopropan-2-ol <=> ADP + Orthophosphate + Adenosyl cobinamide (R07302, EC 6.3.1.10). Catalysed by adenosylcobinamide-phosphate synthase: cbiB (AB3U99_02135).
(4) Adenosyl cobinamide => Adenosyl cobinamide phosphate. Adenosyl cobinamide + ATP <=> Adenosyl cobinamide phosphate + ADP (R05221, EC 2.7.1.156). Catalysed by adenosylcobinamide kinase / adenosylcobinamide-phosphate guanylyltransferase: AB3U99_02145. Alternatively: Adenosyl cobinamide + GTP <=> Adenosyl cobinamide phosphate + GDP (R06558, EC 2.7.1.156). Catalysed by adenosylcobinamide kinase / adenosylcobinamide-phosphate guanylyltransferase: AB3U99_02145.

This pathway is Biosynthesis of cofactors - Niallia tiangongensis.
KEGG pathway ntgc01240
Class: Pathway map
